One subsystem of KBase model GCF_000238215.1, a genome-scale metabolic model of Tannerella forsythia 92A2: 10 reactions.
The model file names no subsystems; reactions are grouped by the subsystem or pathway that their identifiers have in BiGG, VMH, KEGG or MetaCyc, so a group may be only a fragment of its pathway.

1. LPS heptose kinase I (LPS core synthesis)
   ATP + heptosyl-heptosyl-kdo2-lipidA -> ADP + 4 H+ + phospho-heptosyl-heptosyl-kdo2-lipidA  (cytosol)

2. heptosyltransferase III (LPS core synthesis)
   ADP-L-glycero-D-manno-heptose + phospho-heptosyl-heptosyl-kdo2-lipidA -> ADP + heptosyl-phospho-heptosyl-heptosyl-kdo2-lipidA  (cytosol)

3. LPS heptose kinase II (LPS core synthesis)
   ATP + heptosyl-phospho-heptosyl-heptosyl-kdo2-lipidA -> ADP + H+ + phospho-heptosyl-phospho-heptosyl-heptosyl-kdo2-lipidA  (cytosol)

4. 3-deoxy-D-manno-octulosonic acid transferase III (LPS core biosynthesis)
   CMP-KDO + phospho-heptosyl-phospho-heptosyl-heptosyl-kdo2-lipidA -> CMP + H+ + kdo-phospho-heptosyl-phospho-heptosyl-heptosyl-kdo2-lipidA  (cytosol)

5. rhamnosyltransferase I (LPS core biosynthesis)
   4 H+ + dTDP-rhamnose + kdo-phospho-heptosyl-phospho-heptosyl-heptosyl-kdo2-lipidA -> dTDP + inner core oligosaccharide lipid A  (cytosol)

6. glucosyltransferase I (LPS core synthesis)
   UDP-glucose + inner core oligosaccharide lipid A -> UDP + 4 H+ + glucosyl-inner core oligosaccharide lipid A  (cytosol)

7. galactosyltransferase I (LPS core synthesis)
   UDP-glucose + glucosyl-inner core oligosaccharide lipid A -> UDP + galactosyl-glucosyl-inner core oligosaccharide lipid A  (cytosol)

8. glucosyltransferase II (LPS core synthesis)
   UDP-glucose + galactosyl-glucosyl-inner core oligosaccharide lipid A -> UDP + glucosyl-galactosyl-glucosyl-inner core oligosaccharide lipid A  (cytosol)

9. glucosyltransferase III (LPS core synthesis)
   UDP-glucose + glucosyl-galactosyl-glucosyl-inner core oligosaccharide lipid A -> UDP + glucosyl-glucosyl-galactosyl-glucosyl-inner core oligosaccharide lipid A  (cytosol)

10. heptosyltransferase IV (LPS core synthesis)
   ADP-L-glycero-D-manno-heptose + glucosyl-glucosyl-galactosyl-glucosyl-inner core oligosaccharide lipid A -> ADP + core oligosaccharide lipid A  (cytosol)

Subsystem: Lipopolysaccharide Biosynthesis / Recycling